# Cardiolipin Biosynthesis CL(20:2(11Z,14Z)/20:5(5Z,8Z,11Z,14Z,17Z)/18:4(6Z,9Z,12Z,15Z)/18:4(6Z,9Z,12Z,15Z)) (SMP0337508)

Organism: Mus musculus
Category: Metabolite Pathway / Metabolic

## Summary
Cardiolipin (CL) is an important component of the inner mitochondrial membrane where it constitutes about 20% of the total lipid composition. It is essential for the optimal function of numerous enzymes that are involved in mitochondrial energy metabolism (Wikipedia). Cardiolipin biosynthesis occurs mainly in the mitochondria, but there also exists an alternative synthesis route for CDP-diacylglycerol that takes place in the endoplasmic reticulum. This second route may supplement this pathway. All membrane-localized enzymes are coloured dark green in the image. First, dihydroxyacetone phosphate (or glycerone phosphate) from glycolysis is used by the cytosolic enzyme glycerol-3-phosphate dehydrogenase [NAD(+)] to synthesize sn-glycerol 3-phosphate. Second, the mitochondrial outer membrane enzyme glycerol-3-phosphate acyltransferase esterifies an acyl-group to the sn-1 position of sn-glycerol 3-phosphate to form 1-acyl-sn-glycerol 3-phosphate (lysophosphatidic acid or LPA). Third, the enzyme 1-acyl-sn-glycerol-3-phosphate acyltransferase converts LPA into phosphatidic acid (PA or 1,2-diacyl-sn-glycerol 3-phosphate) by esterifying an acyl-group to the sn-2 position of the glycerol backbone. PA is then transferred to the inner mitochondrial membrane to continue cardiolipin synthesis. Fourth, magnesium-dependent phosphatidate cytidylyltransferase catalyzes the conversion of PA into CDP-diacylglycerol. Fifth, CDP-diacylglycerol--glycerol-3-phosphate 3-phosphatidyltransferase synthesizes phosphatidylglycerophosphate (PGP). Sixth, phosphatidylglycerophosphatase and protein-tyrosine phosphatase dephosphorylates PGP to form phosphatidylglycerol (PG). Last, cardiolipin synthase catalyzes the synthesis of cardiolipin by transferring a phosphatidyl group from a second CDP-diacylglycerol to PG. It requires a divalent metal cation cofactor.

## References
PMID 3027100, PMID 3755721, PMID 3015943, PMID 1721057, PMID 16682971, PMID 16141072